Terpenoid backbone biosynthesis in Cupriavidus necator
Subsystem of Cupriavidus_necator_Comp2GPR (vttresearch/Comp2GPR), a genome-scale metabolic model of Cupriavidus necator. It holds 5 reactions and 3 genes.
The model file names no subsystems; reactions are grouped by the subsystem or pathway that their identifiers have in BiGG, VMH, KEGG or MetaCyc, so a group may be only a fragment of its pathway.

- 2-C-methyl-D-erythritol-2,4-cyclodiphosphate + 2 Reduced_ferredoxins + H+ → (E)-4-hydroxy-3-methylbut-2-en-1-yl diphosphate + 2 Oxidized_ferredoxins + H2O in the cytosol. RXN0-882 (EC 1.17.7.1), encoded by ispG.
- (E)-4-hydroxy-3-methylbut-2-en-1-yl diphosphate + H+ + NADH → isopentenyl diphosphate + NAD+ + H2O in the cytosol. ISPH2-RXN-(NAD) (EC 1.17.7.4), encoded by h16_B2169 or h16_A3031.
- (E)-4-hydroxy-3-methylbut-2-en-1-yl diphosphate + H+ + NADPH → NADP+ + isopentenyl diphosphate + H2O in the cytosol. ISPH2-RXN-(NADP) (EC 1.17.7.4), encoded by h16_B2169 or h16_A3031.
- (E)-4-hydroxy-3-methylbut-2-en-1-yl diphosphate + H+ + NADH → prenyl diphosphate + NAD+ + H2O in the cytosol. RXN0-884-(NAD) (EC 1.17.7.4), encoded by h16_B2169 or h16_A3031.
- (E)-4-hydroxy-3-methylbut-2-en-1-yl diphosphate + H+ + NADPH → NADP+ + prenyl diphosphate + H2O in the cytosol. RXN0-884-(NADP) (EC 1.17.7.4), encoded by h16_B2169 or h16_A3031.

Genes: h16_B2169, h16_A3031, ispG